One subsystem of 2676753.3 (emmamglass/bacterialvaginosis_interactions), a genome-scale metabolic model of Bifidobacteriaceae bacterium NR043: 3 reactions and 4 genes.
The model file names no subsystems; reactions are grouped by the subsystem or pathway that their identifiers have in BiGG, VMH, KEGG or MetaCyc, so a group may be only a fragment of its pathway.
Gene identifiers with a prefix, such as gva:HMPREF0424_0584, appear to be sequence matches in KEGG and can belong to other species.

1. Malate Dehydrogenase (Nad), EC 1.1.1.299, 1.1.1.37
   L-Malate + NAD <-> NADH + Oxaloacetate + H+  (cytosol)
   Genes: gva:HMPREF0424_0584

2. Complex_II, EC 1.3.5.1
   Succinate + Q <-> QH2 + Fumarate  (cytosol)
   Genes: gva:HMPREF0424_0636 or gva:HMPREF0424_0867

3. Fumarate Hydratase, EC 4.2.1.2
   L-Malate <-> H2O + Fumarate  (cytosol)
   Genes: ccv:CCV52592_0433

Subsystem: Citrate cycle (TCA cycle)